Pathway: Fatty acid metabolism - Histophilus somni 129PT
KEGG pathway hso01212
Organism: Histophilus somni 129PT (Prokaryotes > Bacteria > other Gammaproteobacteria > Histophilus)
The steps and any description are KEGG's general ones. This genome's genes are matched to them by orthology.
Class: Pathway map

[Fatty acid biosynthesis, elongation (module M00083, complete in this genome)]
(1) Acetyl-[acyl-carrier protein] + Malonyl-[acyl-carrier protein] => Acetoacetyl-[acp]. Acetyl-[acyl-carrier protein] + Malonyl-[acyl-carrier protein] <=> Acetoacetyl-[acp] + CO2 + Acyl-carrier protein (R04355, EC 2.3.1.179, 2.3.1.41). Catalysed by 3-oxoacyl-[acyl-carrier-protein] synthase I: fabF (HS_0105), fabB (HS_0665); 3-oxoacyl-[acyl-carrier-protein] synthase II: fab (HS_0108).
(2) Acetoacetyl-[acp] => (3R)-3-Hydroxybutanoyl-[acyl-carrier protein]. (3R)-3-Hydroxybutanoyl-[acyl-carrier protein] + NADP+ <=> Acetoacetyl-[acp] + NADPH + H+ (R04533, EC 1.1.1.100). Catalysed by 3-oxoacyl-[acyl-carrier protein] reductase: fabG (HS_0107), fabG (HS_0167).
(3) (3R)-3-Hydroxybutanoyl-[acyl-carrier protein] => But-2-enoyl-[acyl-carrier protein]. (3R)-3-Hydroxybutanoyl-[acyl-carrier protein] <=> But-2-enoyl-[acyl-carrier protein] + H2O (R04428, EC 4.2.1.59). Catalysed by 3-hydroxyacyl-[acyl-carrier protein] dehydratase / trans-2-decenoyl-[acyl-carrier protein] isomerase: fabA (HS_0907); 3-hydroxyacyl-[acyl-carrier-protein] dehydratase: fabZ (HS_1360).
(4) But-2-enoyl-[acyl-carrier protein] => Butyryl-[acp]. Butyryl-[acp] + NAD+ <=> But-2-enoyl-[acyl-carrier protein] + NADH + H+ (R04429, EC 1.3.1.9). Catalysed by enoyl-[acyl-carrier protein] reductase I: fabI (HS_0662). Alternatively: Butyryl-[acp] + NADP+ <=> But-2-enoyl-[acyl-carrier protein] + NADPH + H+ (R04430, EC 1.3.1.10). Catalysed by enoyl-[acyl-carrier protein] reductase I: fabI.
(5) Butyryl-[acp] + Malonyl-[acyl-carrier protein] => 3-Oxohexanoyl-[acp]. Butyryl-[acp] + Malonyl-[acyl-carrier protein] <=> 3-Oxohexanoyl-[acp] + CO2 + Acyl-carrier protein (R04952, EC 2.3.1.179, 2.3.1.41). Catalysed by 3-oxoacyl-[acyl-carrier-protein] synthase I: fabF, fabB; 3-oxoacyl-[acyl-carrier-protein] synthase II: fab.
(6) 3-Oxohexanoyl-[acp] => (3R)-3-Hydroxyhexanoyl-[acyl-carrier protein]. (3R)-3-Hydroxyhexanoyl-[acyl-carrier protein] + NADP+ <=> 3-Oxohexanoyl-[acp] + NADPH + H+ (R04953, EC 1.1.1.100). Catalysed by 3-oxoacyl-[acyl-carrier protein] reductase: fabG.
(7) (3R)-3-Hydroxyhexanoyl-[acyl-carrier protein] => trans-Hex-2-enoyl-[acp]. (3R)-3-Hydroxyhexanoyl-[acyl-carrier protein] <=> trans-Hex-2-enoyl-[acp] + H2O (R04954, EC 4.2.1.59). Catalysed by 3-hydroxyacyl-[acyl-carrier protein] dehydratase / trans-2-decenoyl-[acyl-carrier protein] isomerase: fabA; 3-hydroxyacyl-[acyl-carrier-protein] dehydratase: fabZ.
(8) trans-Hex-2-enoyl-[acp] => Hexanoyl-[acp]. Hexanoyl-[acp] + NAD+ <=> trans-Hex-2-enoyl-[acp] + NADH + H+ (R04955, EC 1.3.1.9). Catalysed by enoyl-[acyl-carrier protein] reductase I: fabI. Alternatively: Hexanoyl-[acp] + NADP+ <=> trans-Hex-2-enoyl-[acp] + NADPH + H+ (R04956, EC 1.3.1.10). Catalysed by enoyl-[acyl-carrier protein] reductase I: fabI.
(9) Hexanoyl-[acp] + Malonyl-[acyl-carrier protein] => 3-Oxooctanoyl-[acp]. Hexanoyl-[acp] + Malonyl-[acyl-carrier protein] <=> 3-Oxooctanoyl-[acp] + CO2 + Acyl-carrier protein (R04957, EC 2.3.1.179, 2.3.1.41). Catalysed by 3-oxoacyl-[acyl-carrier-protein] synthase I: fabF, fabB; 3-oxoacyl-[acyl-carrier-protein] synthase II: fab.
(10) 3-Oxooctanoyl-[acp] => (3R)-3-Hydroxyoctanoyl-[acyl-carrier protein]. (3R)-3-Hydroxyoctanoyl-[acyl-carrier protein] + NADP+ <=> 3-Oxooctanoyl-[acp] + NADPH + H+ (R04536, EC 1.1.1.100). Catalysed by 3-oxoacyl-[acyl-carrier protein] reductase: fabG.
(11) (3R)-3-Hydroxyoctanoyl-[acyl-carrier protein] => trans-Oct-2-enoyl-[acp]. (3R)-3-Hydroxyoctanoyl-[acyl-carrier protein] <=> trans-Oct-2-enoyl-[acp] + H2O (R04537, EC 4.2.1.59). Catalysed by 3-hydroxyacyl-[acyl-carrier protein] dehydratase / trans-2-decenoyl-[acyl-carrier protein] isomerase: fabA; 3-hydroxyacyl-[acyl-carrier-protein] dehydratase: fabZ.
(12) trans-Oct-2-enoyl-[acp] => Octanoyl-[acp]. Octanoyl-[acp] + NAD+ <=> trans-Oct-2-enoyl-[acp] + NADH + H+ (R04958, EC 1.3.1.9). Catalysed by enoyl-[acyl-carrier protein] reductase I: fabI. Alternatively: Octanoyl-[acp] + NADP+ <=> trans-Oct-2-enoyl-[acp] + NADPH + H+ (R04959, EC 1.3.1.10). Catalysed by enoyl-[acyl-carrier protein] reductase I: fabI.
(13) Octanoyl-[acp] + Malonyl-[acyl-carrier protein] => 3-Oxodecanoyl-[acp]. Octanoyl-[acp] + Malonyl-[acyl-carrier protein] <=> 3-Oxodecanoyl-[acp] + CO2 + Acyl-carrier protein (R04960, EC 2.3.1.179, 2.3.1.41). Catalysed by 3-oxoacyl-[acyl-carrier-protein] synthase I: fabF, fabB; 3-oxoacyl-[acyl-carrier-protein] synthase II: fab.
(14) 3-Oxodecanoyl-[acp] => (3R)-3-Hydroxydecanoyl-[acyl-carrier protein]. (3R)-3-Hydroxydecanoyl-[acyl-carrier protein] + NADP+ <=> 3-Oxodecanoyl-[acp] + NADPH (R04534, EC 1.1.1.100). Catalysed by 3-oxoacyl-[acyl-carrier protein] reductase: fabG.
(15) (3R)-3-Hydroxydecanoyl-[acyl-carrier protein] => trans-Dec-2-enoyl-[acp]. (3R)-3-Hydroxydecanoyl-[acyl-carrier protein] <=> trans-Dec-2-enoyl-[acp] + H2O (R04535, EC 4.2.1.59). Catalysed by 3-hydroxyacyl-[acyl-carrier protein] dehydratase / trans-2-decenoyl-[acyl-carrier protein] isomerase: fabA; 3-hydroxyacyl-[acyl-carrier-protein] dehydratase: fabZ.
(16) trans-Dec-2-enoyl-[acp] => Decanoyl-[acp]. Decanoyl-[acp] + NAD+ <=> trans-Dec-2-enoyl-[acp] + NADH + H+ (R04961, EC 1.3.1.9). Catalysed by enoyl-[acyl-carrier protein] reductase I: fabI. Alternatively: Decanoyl-[acp] + NADP+ <=> trans-Dec-2-enoyl-[acp] + NADPH + H+ (R04962, EC 1.3.1.10). Catalysed by enoyl-[acyl-carrier protein] reductase I: fabI.
(17) Decanoyl-[acp] + Malonyl-[acyl-carrier protein] => 3-Oxododecanoyl-[acp]. Decanoyl-[acp] + Malonyl-[acyl-carrier protein] <=> 3-Oxododecanoyl-[acp] + CO2 + Acyl-carrier protein (R04963, EC 2.3.1.179, 2.3.1.41). Catalysed by 3-oxoacyl-[acyl-carrier-protein] synthase I: fabF, fabB; 3-oxoacyl-[acyl-carrier-protein] synthase II: fab.
(18) 3-Oxododecanoyl-[acp] => (3R)-3-Hydroxydodecanoyl-[acyl-carrier protein]. (3R)-3-Hydroxydodecanoyl-[acyl-carrier protein] + NADP+ <=> 3-Oxododecanoyl-[acp] + NADPH + H+ (R04964, EC 1.1.1.100). Catalysed by 3-oxoacyl-[acyl-carrier protein] reductase: fabG.
(19) (3R)-3-Hydroxydodecanoyl-[acyl-carrier protein] => trans-Dodec-2-enoyl-[acp]. (3R)-3-Hydroxydodecanoyl-[acyl-carrier protein] <=> trans-Dodec-2-enoyl-[acp] + H2O (R04965, EC 4.2.1.59). Catalysed by 3-hydroxyacyl-[acyl-carrier protein] dehydratase / trans-2-decenoyl-[acyl-carrier protein] isomerase: fabA; 3-hydroxyacyl-[acyl-carrier-protein] dehydratase: fabZ.
(20) trans-Dodec-2-enoyl-[acp] => Dodecanoyl-[acyl-carrier protein]. Dodecanoyl-[acyl-carrier protein] + NAD+ <=> trans-Dodec-2-enoyl-[acp] + NADH + H+ (R04724, EC 1.3.1.9). Catalysed by enoyl-[acyl-carrier protein] reductase I: fabI. Alternatively: Dodecanoyl-[acyl-carrier protein] + NADP+ <=> trans-Dodec-2-enoyl-[acp] + NADPH + H+ (R04725, EC 1.3.1.10). Catalysed by enoyl-[acyl-carrier protein] reductase I: fabI.
(21) Dodecanoyl-[acyl-carrier protein] + Malonyl-[acyl-carrier protein] => 3-Oxotetradecanoyl-[acp]. Dodecanoyl-[acyl-carrier protein] + Malonyl-[acyl-carrier protein] <=> 3-Oxotetradecanoyl-[acp] + CO2 + Acyl-carrier protein (R04726, EC 2.3.1.179, 2.3.1.41). Catalysed by 3-oxoacyl-[acyl-carrier-protein] synthase I: fabF, fabB; 3-oxoacyl-[acyl-carrier-protein] synthase II: fab.
(22) 3-Oxotetradecanoyl-[acp] => (3R)-3-Hydroxytetradecanoyl-[acyl-carrier protein]. (3R)-3-Hydroxytetradecanoyl-[acyl-carrier protein] + NADP+ <=> 3-Oxotetradecanoyl-[acp] + NADPH + H+ (R04566, EC 1.1.1.100). Catalysed by 3-oxoacyl-[acyl-carrier protein] reductase: fabG.
(23) (3R)-3-Hydroxytetradecanoyl-[acyl-carrier protein] => trans-Tetradec-2-enoyl-[acp]. (3R)-3-Hydroxytetradecanoyl-[acyl-carrier protein] <=> trans-Tetradec-2-enoyl-[acp] + H2O (R04568, EC 4.2.1.59). Catalysed by 3-hydroxyacyl-[acyl-carrier protein] dehydratase / trans-2-decenoyl-[acyl-carrier protein] isomerase: fabA; 3-hydroxyacyl-[acyl-carrier-protein] dehydratase: fabZ.
(24) trans-Tetradec-2-enoyl-[acp] => Tetradecanoyl-[acp]. Tetradecanoyl-[acp] + NAD+ <=> trans-Tetradec-2-enoyl-[acp] + NADH + H+ (R04966, EC 1.3.1.9). Catalysed by enoyl-[acyl-carrier protein] reductase I: fabI. Alternatively: Tetradecanoyl-[acp] + NADP+ <=> trans-Tetradec-2-enoyl-[acp] + NADPH + H+ (R04967, EC 1.3.1.10). Catalysed by enoyl-[acyl-carrier protein] reductase I: fabI.
(25) Tetradecanoyl-[acp] + Malonyl-[acyl-carrier protein] => 3-Oxohexadecanoyl-[acp]. Tetradecanoyl-[acp] + Malonyl-[acyl-carrier protein] <=> 3-Oxohexadecanoyl-[acp] + CO2 + Acyl-carrier protein (R04968, EC 2.3.1.179, 2.3.1.41). Catalysed by 3-oxoacyl-[acyl-carrier-protein] synthase I: fabF, fabB; 3-oxoacyl-[acyl-carrier-protein] synthase II: fab.
(26) 3-Oxohexadecanoyl-[acp] => (3R)-3-Hydroxypalmitoyl-[acyl-carrier protein]. (3R)-3-Hydroxypalmitoyl-[acyl-carrier protein] + NADP+ <=> 3-Oxohexadecanoyl-[acp] + NADPH + H+ (R04543, EC 1.1.1.100). Catalysed by 3-oxoacyl-[acyl-carrier protein] reductase: fabG.
(27) (3R)-3-Hydroxypalmitoyl-[acyl-carrier protein] => trans-Hexadec-2-enoyl-[acp]. (3R)-3-Hydroxypalmitoyl-[acyl-carrier protein] <=> trans-Hexadec-2-enoyl-[acp] + H2O (R04544, EC 4.2.1.59). Catalysed by 3-hydroxyacyl-[acyl-carrier protein] dehydratase / trans-2-decenoyl-[acyl-carrier protein] isomerase: fabA; 3-hydroxyacyl-[acyl-carrier-protein] dehydratase: fabZ.
(28) trans-Hexadec-2-enoyl-[acp] => Hexadecanoyl-[acp]. Hexadecanoyl-[acp] + NAD+ <=> trans-Hexadec-2-enoyl-[acp] + NADH + H+ (R04969, EC 1.3.1.9). Catalysed by enoyl-[acyl-carrier protein] reductase I: fabI. Alternatively: Hexadecanoyl-[acp] + NADP+ <=> trans-Hexadec-2-enoyl-[acp] + NADPH + H+ (R04970, EC 1.3.1.10). Catalysed by enoyl-[acyl-carrier protein] reductase I: fabI.

[Fatty acid biosynthesis, initiation (module M00082, complete in this genome)]
(1) Acetyl-CoA => Malonyl-CoA. ATP + Acetyl-CoA + HCO3- <=> ADP + Orthophosphate + Malonyl-CoA (R00742, EC 6.4.1.2). Catalysed by acetyl-CoA carboxylase, biotin carboxylase subunit: accC (HS_0568); acetyl-CoA carboxylase carboxyl transferase subunit alpha: accA (HS_0932); acetyl-CoA carboxylase carboxyl transferase subunit beta: accD (HS_0881); acetyl-CoA carboxylase biotin carboxyl carrier protein: accB (HS_0569).
(2) Malonyl-CoA => Malonyl-[acyl-carrier protein]. Malonyl-CoA + Acyl-carrier protein <=> CoA + Malonyl-[acyl-carrier protein] (R01626, EC 2.3.1.39). Catalysed by [acyl-carrier-protein] S-malonyltransferase: fabD (HS_0166).
(3) From the substrate of step 1: Acetyl-CoA => Acetyl-[acyl-carrier protein]. Reaction R01624. No gene is listed for this step.
(4) Acetyl-[acyl-carrier protein] + Malonyl-[acyl-carrier protein] => Acetoacetyl-[acp]. Reaction R04355 (fabF, fabB, fab), as in step 1 of module M00083.
Alternative to steps 3-4: Acetyl-CoA + Malonyl-[acyl-carrier protein] => Acetoacetyl-[acp]. Acetyl-CoA + Malonyl-[acyl-carrier protein] <=> Acetoacetyl-[acp] + CoA + CO2 (R10707, EC 2.3.1.180). Catalysed by 3-oxoacyl-[acyl-carrier-protein] synthase III: fabH (HS_0165).

[Further reactions]
Hexadecanoic acid => Palmitoyl-CoA. ATP + Hexadecanoic acid + CoA <=> AMP + Palmitoyl-CoA + Diphosphate (R01280, EC 6.2.1.3). Catalysed by long-chain-fatty-acid---CoA ligase: fadD (HS_0735).
Hexadecanoyl-[acp] => 3-Oxostearoyl-[acp]. Hexadecanoyl-[acp] + Malonyl-[acyl-carrier protein] <=> 3-Oxostearoyl-[acp] + Acyl-carrier protein + CO2 (R07762, EC 2.3.1.179, 2.3.1.41). Catalysed by 3-oxoacyl-[acyl-carrier-protein] synthase I: fabF, fabB; 3-oxoacyl-[acyl-carrier-protein] synthase II: fab.
3-Oxostearoyl-[acp] => (3R)-3-Hydroxyoctadecanoyl-[acyl-carrier protein]. 3-Oxostearoyl-[acp] + NADPH + H+ <=> (3R)-3-Hydroxyoctadecanoyl-[acyl-carrier protein] + NADP+ (R07763, EC 1.1.1.100). Catalysed by 3-oxoacyl-[acyl-carrier protein] reductase: fabG.
(3R)-3-Hydroxyoctadecanoyl-[acyl-carrier protein] => (2E)-Octadecenoyl-[acp]. (3R)-3-Hydroxyoctadecanoyl-[acyl-carrier protein] <=> (2E)-Octadecenoyl-[acp] + H2O (R07764, EC 2.3.1.-, 4.2.1.-). Catalysed by 3-hydroxyacyl-[acyl-carrier-protein] dehydratase: fabZ.
(2E)-Octadecenoyl-[acp] => Octadecanoyl-[acyl-carrier protein]. (2E)-Octadecenoyl-[acp] + NADH + H+ <=> Octadecanoyl-[acyl-carrier protein] + NAD+ (R07765, EC 1.3.1.9). Catalysed by enoyl-[acyl-carrier protein] reductase I: fabI.

[Modules complete in this genome]
beta-Oxidation, acyl-CoA synthesis (M00086)
Fatty acid biosynthesis, initiation (M00082)
Fatty acid biosynthesis, elongation (M00083)
